One subsystem of blankName (saracardoso/Metabolic_Models), a genome-scale metabolic model of Homo sapiens: 4034 reactions and 586 genes (part 11 of 21).

1729. MAR07680
   cys-gly [extracellular] + 2 H+ [extracellular] → cys-gly [cytosol] + 2 H+ [cytosol]
   Genes: SLC15A1 or SLC15A2 Closed in the default model.

1730. MAR07690
   PNP [cytosol] → PNP [extracellular] Closed in the default model.

1731. MAR07691
   ATP [cytosol] + cAMP [cytosol] + H2O [cytosol] → ADP [cytosol] + cAMP [extracellular] + H+ [cytosol] + Pi [cytosol]
   Genes: ABCC5 or ABCC11 or ABCC4

1732. MAR07692
   ATP [cytosol] + cGMP [cytosol] + H2O [cytosol] → ADP [cytosol] + cGMP [extracellular] + H+ [cytosol] + Pi [cytosol]
   Genes: ABCC5 or ABCC11 or ABCC4

1733. MAR07735
   heme [cytosol] → heme [extracellular]
   Genes: SLC46A1
   Evidence: PMID 17129779 Closed in the default model.

1734. MAR07774
   NAD+ [cytosol] → NAD+ [extracellular]

1735. MAR07781
   ADP [cytosol] → ADP [extracellular] Closed in the default model.

1736. MAR07787
   CTP [cytosol] → CTP [extracellular] Closed in the default model.

1737. MAR07798
   CO [cytosol] ⇌ CO [extracellular]

1738. MAR07896
   ethanolamine [cytosol] ⇌ ethanolamine [extracellular]

1739. MAR07898
   ITP [cytosol] ⇌ ITP [extracellular]

1740. MAR07900
   dITP [cytosol] ⇌ dITP [extracellular]

1741. MAR07903
   malonate [cytosol] → malonate [extracellular] Closed in the default model.

1742. MAR07904
   Na+ [extracellular] + selenate [extracellular] → Na+ [cytosol] + selenate [cytosol]
   Genes: SLC13A1

1743. MAR07905
   ADP-ribose [cytosol] ⇌ ADP-ribose [extracellular]
   Genes: CD38

1744. MAR07906
   dihydroneopterin [cytosol] ⇌ dihydroneopterin [extracellular]

1745. MAR07961
   6beta-hydroxytestosterone [cytosol] → 6beta-hydroxytestosterone [extracellular] Closed in the default model.

1746. MAR07964
   ATP [cytosol] + estrone-glucuronide [cytosol] + H2O [cytosol] → ADP [cytosol] + estrone-glucuronide [extracellular] + H+ [cytosol] + Pi [cytosol]
   Genes: ABCC3

1747. MAR07967
   androsterone-glucuronide [cytosol] + ATP [cytosol] + H2O [cytosol] → ADP [cytosol] + androsterone-glucuronide [extracellular] + H+ [cytosol] + Pi [cytosol]
   Genes: ABCC1

1748. MAR07975
   5alpha-dihydrotestosterone-sulfate [cytosol] → 5alpha-dihydrotestosterone-sulfate [extracellular] Closed in the default model.

1749. MAR07979
   testosterone sulfate [cytosol] → testosterone sulfate [extracellular] Closed in the default model.

1750. MAR07982
   ATP [cytosol] + etiocholan-3alpha-ol-17-one 3-glucuronide [cytosol] + H2O [cytosol] → ADP [cytosol] + etiocholan-3alpha-ol-17-one 3-glucuronide [extracellular] + H+ [cytosol] + Pi [cytosol]
   Genes: ABCC1

1751. MAR07986
   16-glucuronide-estriol [cytosol] + ATP [cytosol] + H2O [cytosol] → 16-glucuronide-estriol [extracellular] + ADP [cytosol] + H+ [cytosol] + Pi [cytosol]
   Genes: ABCC1

1752. MAR07990
   5alpha-dihydrotestosterone-glucuronide [cytosol] + ATP [cytosol] + H2O [cytosol] → 5alpha-dihydrotestosterone-glucuronide [extracellular] + ADP [cytosol] + H+ [cytosol] + Pi [cytosol]
   Genes: ABCC1

1753. MAR07994
   vitamin D2 [cytosol] ⇌ vitamin D2 [extracellular]

1754. MAR07997
   25-hydroxyvitamin D2 [cytosol] ⇌ 25-hydroxyvitamin D2 [extracellular]

1755. MAR08010
   calcidiol [cytosol] ⇌ calcidiol [extracellular]

1756. MAR08023
   [protein]-L-lysine [cytosol] → [protein]-L-lysine [extracellular] Closed in the default model.

1757. Peptide (Lysine) Nuclear Transport via Diffusion, EC 3.1.4.17
   [protein]-L-lysine [extracellular] → [protein]-L-lysine [nucleus] Closed in the default model.

1758. MAR08024
   [protein]-L-lysine [cytosol] ⇌ [protein]-L-lysine [nucleus]

1759. MAR08031
   debrisoquin [cytosol] ⇌ debrisoquin [extracellular]
   Genes: SLC22A2

1760. MAR08033
   4-hydroxy-debrisoquine [cytosol] ⇌ 4-hydroxy-debrisoquine [extracellular]

1761. MAR08035
   4-nitrocatechol [cytosol] → 4-nitrocatechol [extracellular] Closed in the default model.

1762. MAR08039
   coumarin [cytosol] → coumarin [extracellular] Closed in the default model.

1763. MAR08041
   umbelliferone [cytosol] → umbelliferone [extracellular] Closed in the default model.

1764. MAR08042
   antipyrine [cytosol] ⇌ antipyrine [extracellular]

1765. MAR08044
   edaravone [cytosol] ⇌ edaravone [extracellular]

1766. MAR08045
   omeprazole [cytosol] ⇌ omeprazole [extracellular]

1767. MAR08047
   5-hydroxy-omeprazole [cytosol] ⇌ 5-hydroxy-omeprazole [extracellular]

1768. MAR08048
   paclitaxel [cytosol] → paclitaxel [extracellular] Closed in the default model.

1769. MAR08050
   6-hydroxypaclitaxel [cytosol] → 6-hydroxypaclitaxel [extracellular] Closed in the default model.

1770. MAR08051
   tolbutamide [cytosol] → tolbutamide [extracellular] Closed in the default model.

1771. MAR08053
   4-hydroxy-tolbutamide [cytosol] → 4-hydroxy-tolbutamide [extracellular] Closed in the default model.

1772. MAR08054
   nifedipine [cytosol] → nifedipine [extracellular] Closed in the default model.

1773. MAR08056
   hydroxy-nifedipine [cytosol] → hydroxy-nifedipine [extracellular] Closed in the default model.

1774. MAR08057
   ebastine [cytosol] → ebastine [extracellular] Closed in the default model.

1775. MAR08061
   hydroxylated-ebastine [cytosol] → hydroxylated-ebastine [extracellular] Closed in the default model.

1776. MAR08073
   deoxyribose [cytosol] → deoxyribose [extracellular] Closed in the default model.

1777. MAR08079
   2-methylcitrate [cytosol] ⇌ 2-methylcitrate [extracellular]

1778. MAR08080
   3,4-dihydroxyphenylethyleneglycol [cytosol] ⇌ 3,4-dihydroxyphenylethyleneglycol [extracellular]

1779. MAR08095
   norepinephrine sulfate [cytosol] → norepinephrine sulfate [extracellular]

1780. MAR08101
   4-nitrophenyl-sulfate [cytosol] → 4-nitrophenyl-sulfate [extracellular] Closed in the default model.

1781. MAR08103
   4-pyridoxate [cytosol] + ATP [cytosol] + H2O [cytosol] → 4-pyridoxate [extracellular] + ADP [cytosol] + H+ [cytosol] + Pi [cytosol]

1782. MAR08104
   5-alpha-dihydrotestosterone [cytosol] ⇌ 5-alpha-dihydrotestosterone [extracellular]

1783. MAR08154
   gal-glcnac-gal-globoside [cytosol] → gal-glcnac-gal-globoside [extracellular] Closed in the default model.

1784. MAR08158
   sialyl(1,3)-sialyl(2,6)-galactosylgloboside [cytosol] → sialyl(1,3)-sialyl(2,6)-galactosylgloboside [extracellular] Closed in the default model.

1785. MAR08161
   sialyl(2,3)-sialyl(2,6)-galactosylgloboside [cytosol] → sialyl(2,3)-sialyl(2,6)-galactosylgloboside [extracellular] Closed in the default model.

1786. MAR08164
   disialylgalactosylgloboside [cytosol] ⇌ disialylgalactosylgloboside [extracellular]

1787. MAR08214
   digalactosylceramidesulfate [cytosol] → digalactosylceramidesulfate [extracellular] Closed in the default model.

1788. MAR08223
   fucosyl-galactosylgloboside [cytosol] → fucosyl-galactosylgloboside [extracellular] Closed in the default model.

1789. MAR08225
   acetyl-CoA [cytosol] → acetyl-CoA [Golgi apparatus]
   Genes: SLC33A1 Closed in the default model.

1790. MAR08229
   9-O-acetylated-GD3 [cytosol] ⇌ 9-O-acetylated-GD3 [extracellular]

1791. MAR08231
   9-O-acetylated-GT3 [cytosol] → 9-O-acetylated-GT3 [extracellular] Closed in the default model.

1792. MAR08240
   sphinganine-1-phosphate [cytosol] ⇌ sphinganine-1-phosphate [extracellular]

1793. MAR08247
   sphingosylphosphorylcholine [cytosol] → sphingosylphosphorylcholine [extracellular] Closed in the default model.

1794. MAR08253
   galgalgalthcrm heparan sulfate [cytosol] → galgalgalthcrm heparan sulfate [extracellular] Closed in the default model.

1795. MAR08266
   fucacgalfucgalacglcgalgluside heparan sulfate [cytosol] ⇌ fucacgalfucgalacglcgalgluside heparan sulfate [extracellular]

1796. MAR08270
   fucgalfucgalacglcgalgluside heparan sulfate [cytosol] ⇌ fucgalfucgalacglcgalgluside heparan sulfate [extracellular]

1797. MAR08273
   glycolipid [cytosol] → glycolipid [extracellular] Closed in the default model.

1798. MAR08283
   galfuc12gal14acglcgalgluside heparan sulfate [cytosol] ⇌ galfuc12gal14acglcgalgluside heparan sulfate [extracellular]

1799. MAR08290
   type III A glycolipid [cytosol] ⇌ type III A glycolipid [extracellular]

1800. MAR08297
   type IIIAb [cytosol] ⇌ type IIIAb [extracellular]

1801. MAR08300
   galfucgalacglcgal14acglcgalgluside heparan sulfate [cytosol] → galfucgalacglcgal14acglcgalgluside heparan sulfate [extracellular] Closed in the default model.

1802. MAR08304
   galgalfucfucgalacglcgalacglcgal14acglcgalgluside heparan sulfate [cytosol] ⇌ galgalfucfucgalacglcgalacglcgal14acglcgalgluside heparan sulfate [extracellular]

1803. MAR08311
   fucfucfucgalacglc13galacglcgal14acglcgalgluside heparan sulfate [cytosol] ⇌ fucfucfucgalacglc13galacglcgal14acglcgalgluside heparan sulfate [extracellular]

1804. MAR08313
   fucfuc132galacglcgal14acglcgalgluside heparan sulfate [cytosol] → fucfuc132galacglcgal14acglcgalgluside heparan sulfate [extracellular] Closed in the default model.

1805. MAR08315
   fucfucfucgalacglcgal14acglcgalgluside heparan sulfate [cytosol] → fucfucfucgalacglcgal14acglcgalgluside heparan sulfate [extracellular] Closed in the default model.

1806. MAR08321
   IV3Neu5Ac,III4Fuc-Lc4Cer [cytosol] ⇌ IV3Neu5Ac,III4Fuc-Lc4Cer [extracellular]

1807. MAR08324
   lacto-N-fucopentaosyl-III-ceramide [cytosol] → lacto-N-fucopentaosyl-III-ceramide [extracellular] Closed in the default model.

1808. MAR08329
   3,8-LD1 [cytosol] ⇌ 3,8-LD1 [extracellular]

1809. MAR08336
   III3Fuc-nLc6Cer [cytosol] → III3Fuc-nLc6Cer [extracellular] Closed in the default model.

1810. MAR08339
   VI3NeuAc-nLc6Cer [cytosol] ⇌ VI3NeuAc-nLc6Cer [extracellular]

1811. MAR08340
   L-arabinose [cytosol] ⇌ L-arabinose [extracellular]

1812. MAR08343
   L-arabitol [cytosol] → L-arabitol [extracellular]

1813. MAR08374
   chitin-component [cytosol] → chitin-component [extracellular] Closed in the default model.

1814. MAR08408
   H2O2 [cytosol] ⇌ H2O2 [extracellular]

1815. MAR08420
   2,6-dimethylheptanoyl-carnitine [cytosol] ⇌ 2,6-dimethylheptanoyl-carnitine [extracellular]

1816. MAR08520
   1-alkyl-2-lysoglycerol-3-phosphocholine [cytosol] ⇌ 1-alkyl-2-lysoglycerol-3-phosphocholine [extracellular]

1817. MAR08536
   tyramine-O-sulfate [cytosol] → tyramine-O-sulfate [extracellular] Closed in the default model.

1818. MAR08567
   maltodecaose [cytosol] → maltodecaose [extracellular] Closed in the default model.

1819. MAR08586
   maltose [cytosol] ⇌ maltose [extracellular]
   Genes: SLC2A3

1820. MAR08593
   androsterone [cytosol] ⇌ androsterone [extracellular]

1821. MAR08595
   limonene [cytosol] ⇌ limonene [extracellular]

1822. MAR08597
   (-)-trans-carveol [cytosol] ⇌ (-)-trans-carveol [extracellular]

1823. MAR08599
   perillyl alcohol [cytosol] → perillyl alcohol [extracellular] Closed in the default model.

1824. MAR08600
   (+)-alpha-pinene [cytosol] → (+)-alpha-pinene [extracellular] Closed in the default model.

1825. MAR08602
   alpha-pinene-oxide [cytosol] → alpha-pinene-oxide [extracellular] Closed in the default model.

1826. MAR08612
   aquacob(III)alamin [extracellular] → aquacob(III)alamin [cytosol]

1827. MAR08636
   cytosine [cytosol] ⇌ cytosine [extracellular]
   Genes: SLC29A2

1828. MAR08678
   cortisol [cytosol] ⇌ cortisol [extracellular]

1829. MAR08679
   corticosterone [cytosol] ⇌ corticosterone [extracellular]

1830. MAR08686
   3-mercaptolactate-cysteine-disulfide [cytosol] → 3-mercaptolactate-cysteine-disulfide [extracellular] Closed in the default model.

1831. MAR08696
   beta-carotene [cytosol] ⇌ beta-carotene [extracellular]

1832. MAR08723
   dopamine-3-O-sulfate [cytosol] → dopamine-3-O-sulfate [extracellular]

1833. MAR08732
   3 Na+ [extracellular] + selenate [extracellular] → 3 Na+ [cytosol] + selenate [cytosol]
   Genes: SLC13A1 Closed in the default model.

1834. MAR08760
   D-tagatose [extracellular] → D-tagatose [cytosol] Closed in the default model.

1835. MAR08797
   phenylacetylglutamine [cytosol] ⇌ phenylacetylglutamine [extracellular]

1836. MAR08846
   dehydroascorbic acid [cytosol] ⇌ dehydroascorbic acid [extracellular]
   Genes: SLC2A3 or SLC2A1 or SLC2A4

1837. MAR08849
   3,5,3-triiodothyronine-4-sulfate [cytosol] → 3,5,3-triiodothyronine-4-sulfate [extracellular] Closed in the default model.

1838. MAR08850
   ATP [cytosol] + H2O [cytosol] + testosterone glucuronide [cytosol] → ADP [cytosol] + H+ [cytosol] + Pi [cytosol] + testosterone glucuronide [extracellular]
   Genes: ABCC1

1839. MAR08852
   testosterone [cytosol] ⇌ testosterone [extracellular]

1840. MAR08853
   3 Na+ [extracellular] + thiosulfate [extracellular] → 3 Na+ [cytosol] + thiosulfate [cytosol]
   Genes: SLC13A1 Closed in the default model.

1841. MAR08854
   thromboxane A2 [cytosol] ⇌ thromboxane A2 [extracellular]

1842. MAR08861
   H2O [cytosol] + urea [cytosol] → H2O [extracellular] + urea [extracellular]
   Genes: SLC14A2 or SLC14A1 Closed in the default model.

1843. MAR08863
   12-hydroxydodecanoic acid [cytosol] → 12-hydroxydodecanoic acid [extracellular] Closed in the default model.

1844. MAR08864
   14-hydroxytetradecanoic acid [cytosol] → 14-hydroxytetradecanoic acid [extracellular] Closed in the default model.

1845. MAR08865
   16-hydroxyhexadecanoic acid [cytosol] → 16-hydroxyhexadecanoic acid [extracellular] Closed in the default model.

1846. MAR08866
   19-hydroxytestosterone [cytosol] → 19-hydroxytestosterone [extracellular] Closed in the default model.

1847. MAR08869
   aflatoxin B1-exo-8,9-epoxide [cytosol] ⇌ aflatoxin B1-exo-8,9-epoxide [extracellular]

1848. MAR08870
   estradiol-17beta [cytosol] ⇌ estradiol-17beta [extracellular]

1849. MAR08873
   IV3NeuAc,III3Fuc-nLc4Cer [cytosol] → IV3NeuAc,III3Fuc-nLc4Cer [extracellular] Closed in the default model.

1850. MAR08878
   globoside [cytosol] ⇌ globoside [extracellular]

1851. MAR08881
   GD1beta [cytosol] → GD1beta [extracellular] Closed in the default model.

1852. MAR08883
   GD1c [cytosol] ⇌ GD1c [extracellular]

1853. MAR08889
   betaine [extracellular] + 2 Na+ [extracellular] → betaine [cytosol] + 2 Na+ [cytosol]
   Genes: SLC6A12 Closed in the default model.

1854. MAR08892, EC 3.6.3.10
   ATP [cytosol] + H2O [cytosol] + K+ [extracellular] → ADP [cytosol] + H+ [cytosol] + K+ [cytosol] + Pi [cytosol]
   Genes: (ATP4A and ATP4B) or (ATP12A and ATP4B) Closed in the default model.

1855. MAR08893
   glycerate [cytosol] → glycerate [extracellular]

1856. MAR08896
   GP1calpha [cytosol] ⇌ GP1calpha [extracellular]

1857. MAR08898
   GP1c [cytosol] → GP1c [extracellular] Closed in the default model.

1858. MAR08899
   GQ1balpha [cytosol] → GQ1balpha [extracellular] Closed in the default model.

1859. MAR08901
   GQ1b [cytosol] ⇌ GQ1b [extracellular]

1860. MAR08903
   GT1a [cytosol] ⇌ GT1a [extracellular]

1861. MAR08905
   4-hydroxy-17beta-estradiol [cytosol] ⇌ 4-hydroxy-17beta-estradiol [extracellular]

1862. MAR08907
   4-hydroxyphenylacetate [cytosol] ⇌ 4-hydroxyphenylacetate [extracellular]

1863. MAR08913
   lactose [Golgi apparatus] → lactose [cytosol] Closed in the default model.

1864. MAR08763
   lactose [cytosol] → lactose [lysosome] Closed in the default model.

1865. MAR08925
   Na+ [extracellular] + NH3 [cytosol] → Na+ [cytosol] + NH3 [extracellular]
   Genes: SLC9A3 or SLC9A1 or SLC9A2 Closed in the default model.

1866. MAR08927
   (1R,2S)-naphthalene 1,2-oxide [cytosol] ⇌ (1R,2S)-naphthalene 1,2-oxide [extracellular]

1867. MAR08931
   progesterone [cytosol] ⇌ progesterone [extracellular]

1868. MAR09173
   XTP [cytosol] ⇌ XTP [extracellular]

1869. MAR09175
   itaconate [cytosol] → itaconate [extracellular] Closed in the default model.

1870. MAR09176
   estriol [cytosol] ⇌ estriol [extracellular]

1871. MAR09182
   D-arginine [cytosol] ⇌ D-arginine [extracellular]

1872. MAR09183
   ADP-glucose [cytosol] ⇌ ADP-glucose [extracellular]

1873. MAR09184
   ADP-mannose [cytosol] ⇌ ADP-mannose [extracellular]

1874. MAR09185
   D-ribulose [cytosol] ⇌ D-ribulose [extracellular]

1875. MAR09187
   glucose-1,6-bisphosphate [cytosol] ⇌ glucose-1,6-bisphosphate [extracellular]

1876. MAR09188
   hyodeoxycholate [cytosol] → hyodeoxycholate [extracellular] Closed in the default model.

1877. MAR09189
   glycodeoxycholate [cytosol] → glycodeoxycholate [extracellular] Closed in the default model.

1878. MAR09192
   adrenaline [cytosol] → adrenaline [extracellular]
   Genes: SLC22A2 or SLC29A4 or SLC22A1 Closed in the default model.

1879. MAR09193
   agmatine [cytosol] ⇌ agmatine [extracellular]
   Genes: SLC22A2

1880. MAR09608
   lipoic acid [extracellular] + 2 Na+ [extracellular] → lipoic acid [cytosol] + 2 Na+ [cytosol]
   Genes: SLC5A6

1881. MAR09610
   Na+ [extracellular] + succinate [extracellular] → Na+ [cytosol] + succinate [cytosol]
   Genes: SLC13A2 Closed in the default model.

1882. MAR09636
   L-iduronic acid [cytosol] → L-iduronic acid [extracellular]

1883. MAR09638
   4-aminobutanal [cytosol] → 4-aminobutanal [extracellular] Closed in the default model.

1884. MAR09639
   alloxan [cytosol] → alloxan [extracellular] Closed in the default model.

1885. MAR09641
   sphingosine [cytosol] ⇌ sphingosine [extracellular]

1886. MAR09642
   ADP-ribose-2-phosphate [cytosol] → ADP-ribose-2-phosphate [extracellular] Closed in the default model.

1887. MAR09643
   G00040 [cytosol] ⇌ G00040 [extracellular]

1888. MAR09644
   G00079 [cytosol] ⇌ G00079 [extracellular]

1889. MAR09645
   G00082 [cytosol] → G00082 [extracellular] Closed in the default model.

1890. MAR09647
   V3(NeuAc)2-Gb5Cer [cytosol] ⇌ V3(NeuAc)2-Gb5Cer [extracellular]

1891. MAR09651
   G00086 [cytosol] → G00086 [extracellular] Closed in the default model.

1892. MAR09652
   homovanillate [cytosol] → homovanillate [extracellular] Closed in the default model.

1893. MAR09656
   4-hydroxyretinoic acid [cytosol] → 4-hydroxyretinoic acid [extracellular] Closed in the default model.

1894. MAR09657
   3-deoxy-D-glycero-D-galacto-2-nonulosonic acid [cytosol] ⇌ 3-deoxy-D-glycero-D-galacto-2-nonulosonic acid [extracellular]

1895. MAR09659
   eumelanin [cytosol] → eumelanin [extracellular] Closed in the default model.

1896. MAR09720
   dolichol [cytosol] → dolichol [extracellular] Closed in the default model.

1897. MAR09728
   glycogen [cytosol] ⇌ glycogen [extracellular]

1898. MAR04312
   D-glucitol [cytosol] ⇌ D-glucitol [extracellular]
   Genes: ARCN1 or COPE or COPA or COPB1 or COPG2 or COPG1 or COPB2

1899. MAR08430
   creatine-phosphate [mitochondria] → creatine-phosphate [cytosol] Closed in the default model.

1900. Transport of Creatine Phosphate, Extracellular (Assumed Diffusion)
   creatine-phosphate [cytosol] ⇌ creatine-phosphate [extracellular]

1901. MAR08070
   (S)-3-sulfolactate [mitochondria] → (S)-3-sulfolactate [cytosol]

1902. MAR08071
   (S)-3-sulfolactate [cytosol] → (S)-3-sulfolactate [extracellular] Closed in the default model.

1903. MAR09015
   SAM [cytosol] → SAM [mitochondria]
   Genes: SLC25A26
   Evidence: PMID 14674884

1904. MAR09019
   CDP [cytosol] → CDP [mitochondria]

1905. MAR00166
   pentanoyl-CoA [cytosol] ⇌ pentanoyl-CoA [mitochondria]

1906. MAR00172
   heptanoyl-CoA [cytosol] → heptanoyl-CoA [mitochondria] Closed in the default model.

1907. MAR00175
   octanoyl-CoA [cytosol] ⇌ octanoyl-CoA [mitochondria]

1908. MAR00178
   nonanoyl-CoA [cytosol] → nonanoyl-CoA [mitochondria] Closed in the default model.

1909. MAR00182
   decanoyl-CoA [cytosol] ⇌ decanoyl-CoA [mitochondria]

1910. MAR00185
   undecanoyl-CoA [cytosol] → undecanoyl-CoA [mitochondria] Closed in the default model.

1911. MAR00578
   acyl-CoA pool [cytosol] → acyl-CoA pool [mitochondria]
   Evidence: PMID 1550861

1912. MAR00587
   CL pool [cytosol] → CL pool [mitochondria] Closed in the default model.

1913. MAR00962
   5(S)-HPETE [cytosol] ⇌ 5(S)-HPETE [mitochondria]

1914. MAR01145
   5-oxo-6-trans-LTB4 [cytosol] ⇌ 5-oxo-6-trans-LTB4 [mitochondria]

1915. MAR01173
   3-oxo-10(R)-hydroxy-octadeca-(6E,8E,12Z)-trienoate [cytosol] ⇌ 3-oxo-10(R)-hydroxy-octadeca-(6E,8E,12Z)-trienoate [mitochondria]

1916. MAR01187
   5-oxo-(6E)-12-epi-LTB4 [cytosol] ⇌ 5-oxo-(6E)-12-epi-LTB4 [mitochondria]

1917. MAR01215
   3-oxo-10(S)-hydroxy-octadeca-(6E,8E,12Z)-trienoate [cytosol] ⇌ 3-oxo-10(S)-hydroxy-octadeca-(6E,8E,12Z)-trienoate [mitochondria]

1918. MAR01243
   20-COOH-10,11-dihydro-LTB4 [cytosol] → 20-COOH-10,11-dihydro-LTB4 [mitochondria] Closed in the default model.

1919. MAR01267
   10,11-dihydro-LTB4-CoA [cytosol] → 10,11-dihydro-LTB4-CoA [mitochondria] Closed in the default model.

1920. MAR01284
   10,11-dihydro-12-epi-LTB4 [cytosol] ⇌ 10,11-dihydro-12-epi-LTB4 [mitochondria]

1921. MAR01572
   HMG-CoA [cytosol] ⇌ HMG-CoA [mitochondria]

1922. MAR01602
   5beta-cholestan-3alpha,7alpha,12alpha-triol [cytosol] ⇌ 5beta-cholestan-3alpha,7alpha,12alpha-triol [mitochondria]
   Evidence: PMID 12543708

1923. MAR01925
   cholesterol-STAR [cytosol] → cholesterol-STAR [mitochondria] Closed in the default model.

1924. MAR01930
   isocaproic-aldehyde [mitochondria] → isocaproic-aldehyde [cytosol]

1925. MAR08100
   isocaproic-aldehyde [cytosol] ⇌ isocaproic-aldehyde [extracellular]

1926. MAR01936
   pregnenolone [cytosol] ⇌ pregnenolone [mitochondria]

1927. MAR01994
   11-deoxycortisol [cytosol] → 11-deoxycortisol [mitochondria]
   Evidence: PMID 15583024 Closed in the default model.

1928. MAR01997
   cortisol [cytosol] ⇌ cortisol [mitochondria]

1929. MAR02008
   11-deoxycorticosterone [cytosol] → 11-deoxycorticosterone [mitochondria]
   Evidence: PMID 15583024

1930. MAR02012
   aldosterone [mitochondria] → aldosterone [cytosol]

1931. MAR02013
   aldosterone [cytosol] ⇌ aldosterone [extracellular]

1932. MAR02065
   estrone-2,3-quinone [cytosol] ⇌ estrone-2,3-quinone [mitochondria]

1933. MAR02080
   estrone-3,4-quinone [cytosol] ⇌ estrone-3,4-quinone [mitochondria]

1934. MAR02094
   17beta-estradiol-3,4-quinone [cytosol] + H+ [inner mitochondria] → 17beta-estradiol-3,4-quinone [mitochondria] + H+ [mitochondria]

1935. MAR02105
   17beta-estradiol-2,3-quinone [cytosol] ⇌ 17beta-estradiol-2,3-quinone [mitochondria]

1936. MAR03762
   2-methyl-3-oxopropanoate [cytosol] ⇌ 2-methyl-3-oxopropanoate [mitochondria]

1937. MAR03789
   methylmalonate [cytosol] → methylmalonate [mitochondria] Closed in the default model.

1938. MAR03818
   L-glutamate 5-semialdehyde [cytosol] → L-glutamate 5-semialdehyde [mitochondria] Closed in the default model.

1939. MAR03946
   H2O2 [cytosol] → H2O2 [mitochondria] Closed in the default model.

1940. MAR03954
   aminoacetone [mitochondria] → aminoacetone [cytosol]

1941. Assumed Passive Diffusion into Extracellular Space
   aminoacetone [extracellular] ⇌ aminoacetone [cytosol]

1942. MAR04205
   thiamin-PP [cytosol] + H+ [inner mitochondria] → H+ [mitochondria] + thiamin-PP [mitochondria] Closed in the default model.

1943. MAR04266
   nicotinamide D-ribonucleotide [cytosol] → nicotinamide D-ribonucleotide [mitochondria] Closed in the default model.

1944. MAR04684
   phenylacetaldehyde [cytosol] + H+ [inner mitochondria] → H+ [mitochondria] + phenylacetaldehyde [mitochondria] Closed in the default model.

1945. MAR04720
   pantetheine [cytosol] ⇌ pantetheine [mitochondria]

1946. MAR04729
   N-pantothenoylcysteine [cytosol] ⇌ N-pantothenoylcysteine [mitochondria]

1947. MAR04738
   2-aminoadipate 6-semialdehyde [cytosol] + L-2-aminoadipate [mitochondria] → 2-aminoadipate 6-semialdehyde [mitochondria] + L-2-aminoadipate [cytosol] Closed in the default model.

1948. MAR04754
   protoporphyrinogen IX [cytosol] → protoporphyrinogen IX [mitochondria]
   Genes: ABCB6

1949. MAR04756
   protoporphyrin [cytosol] → protoporphyrin [mitochondria]
   Genes: ABCB6 Closed in the default model.

1950. MAR04760
   heme [cytosol] → heme [mitochondria]
   Genes: ABCB6
   Evidence: PMID 17785948 Closed in the default model.

1951. MAR04843
   GDP [cytosol] + GTP [mitochondria] → GDP [mitochondria] + GTP [cytosol]
   Genes: ALDH3A1 or ALDH3B2 or ALDH1A3
   Evidence: PMID 11078702 Closed in the default model.

1952. MAR04850
   dUMP [mitochondria] → dUMP [cytosol]
   Evidence: PMID 12657464, 14519855, 16194150 Closed in the default model.

1953. MAR07859
   dUMP [cytosol] ⇌ dUMP [nucleus]

1954. MAR04870
   malonate [cytosol] + Pi [mitochondria] → malonate [mitochondria] + Pi [cytosol]
   Genes: SLC25A10
   Evidence: PMID 14598172, 10585886, 4424886, 4441366, 5099217, 8329439 Closed in the default model.

1955. MAR04871
   malonate [cytosol] + sulfate [mitochondria] → malonate [mitochondria] + sulfate [cytosol]
   Genes: SLC25A10
   Evidence: PMID 14598172, 10585886, 4424886, 4441366, 5099217, 8329439 Closed in the default model.

1956. MAR04872
   malonate [cytosol] + sulfite [mitochondria] → malonate [mitochondria] + sulfite [cytosol]
   Genes: SLC25A10
   Evidence: PMID 14598172, 10585886, 4424886, 4441366, 5099217, 8329439 Closed in the default model.

1957. MAR04874
   NH3 [cytosol] → NH3 [mitochondria]
   Evidence: PMID 3888072 Closed in the default model.

1958. MAR04888
   H2O [cytosol] → H2O [mitochondria]
   Genes: AQP8
   Evidence: PMID 3888072, 4684694 Closed in the default model.

1959. MAR04898
   O2 [cytosol] ⇌ O2 [mitochondria]

1960. MAR04905
   ATP [cytosol] + Pi [mitochondria] → ATP [mitochondria] + Pi [cytosol]
   Evidence: PMID 8132483

1961. MAR04914
   CoA [cytosol] ⇌ CoA [mitochondria]
   Genes: SLC25A16 or SLC25A42
   Evidence: PMID 14598172, 19429682

1962. MAR04922
   CO2 [cytosol] ⇌ CO2 [mitochondria]
   Evidence: PMID 3888072, 911815

1963. MAR04951
   urea [cytosol] ⇌ urea [mitochondria]
   Genes: AQP9
   Evidence: PMID 10505683, 10747366, 11546670, 12571750, 12856182, 8514890, 9124577

1964. MAR04979
   thymine [cytosol] → thymine [mitochondria]
   Evidence: PMID 12838422, 168203, 3728675, 8438778, 12006583, 14747464, 16595656, 17187757, 17279066, 6778226, 7479738, 7419607, 1260500 Closed in the default model.

1965. MAR04998
   dGMP [mitochondria] → dGMP [cytosol] Closed in the default model.

1966. MAR05014
   dihydrothymine [mitochondria] → dihydrothymine [cytosol]
   Evidence: PMID 1260500 Closed in the default model.

1967. Transport of 5, 6-Dihydrothymine, Sodium Symport, EC 3.1.1.4
   dihydrothymine [cytosol] + Na+ [cytosol] → Na+ [extracellular] + dihydrothymine [extracellular] Closed in the default model.

1968. Transport of 5, 6-Dihydrothymine, Diffusion, EC 3.1.1.4
   dihydrothymine [cytosol] → dihydrothymine [extracellular] Closed in the default model.

1969. MAR05022
   NH4+ [cytosol] → NH4+ [mitochondria]
   Genes: RHAG or RHBG or RHCG Closed in the default model.

1970. MAR05036
   guanosine [mitochondria] → guanosine [cytosol]
   Genes: SLC29A1
   Evidence: PMID 12838422, 12006583, 14747464, 16595656, 17187757, 17279066, 7479738

1971. MAR05037
   guanosine [cytosol] → guanosine [extracellular]
   Genes: SLC29A1 or SLC29A2
   Evidence: PMID 12838422, 12006583, 14747464, 16595656, 17187757, 17279066, 7479738 Closed in the default model.

1972. MAR05129
   guanosine [extracellular] + Na+ [extracellular] → guanosine [cytosol] + Na+ [cytosol]
   Genes: SLC28A2 or SLC28A3
   Evidence: PMID 12856181, 10772724 Closed in the default model.

1973. MAR07729
   guanosine [cytosol] → guanosine [lysosome]
   Genes: SLC29A3 Closed in the default model.

1974. MAR06360
   guanosine [extracellular] + 2 Na+ [extracellular] → guanosine [cytosol] + 2 Na+ [cytosol]
   Genes: SLC28A3
   Evidence: PMID 12856181

1975. Guanosine Transport in via Proton Symport Reversible
   guanosine [extracellular] + H+ [extracellular] → guanosine [cytosol] + H+ [cytosol]
   Genes: SLC28A3 Closed in the default model.

1976. MAR05043
   Pi [cytosol] + H+ [inner mitochondria] → H+ [mitochondria] + Pi [mitochondria]
   Genes: SLC25A3
   Evidence: PMID 14598172, 18406340, 2670944, 8132483

1977. MAR05222
   mitoApo-[ACP] [cytosol] → mitoApo-[ACP] [mitochondria] Closed in the default model.

1978. MAR05225
   STAR [mitochondria] → STAR [cytosol] Closed in the default model.

1979. MAR05224
   STAR [cytosol] → STAR [lysosome] Closed in the default model.

1980. MAR05304
   dTMP [cytosol] → dTMP [mitochondria]
   Evidence: PMID 17124168 Closed in the default model.

1981. MAR05361
   propanoyl-CoA [cytosol] → propanoyl-CoA [mitochondria] Closed in the default model.

1982. MAR06328
   ADP [cytosol] + ATP [mitochondria] → ADP [mitochondria] + ATP [cytosol]
   Genes: SLC25A5 or SLC25A4 or SLC25A6
   Evidence: PMID 1459, 18406340, 8132483, 14598172 Closed in the default model.

1983. MAR06338
   ATP [mitochondria] + dATP [cytosol] → ATP [cytosol] + dATP [mitochondria]
   Genes: SLC25A19
   Evidence: PMID 14598172

1984. MAR06339
   ATP [mitochondria] + dGTP [cytosol] → ATP [cytosol] + dGTP [mitochondria]
   Genes: SLC25A19
   Evidence: PMID 14598172

1985. MAR06340
   ATP [mitochondria] + dUTP [cytosol] → ATP [cytosol] + dUTP [mitochondria]
   Genes: SLC25A19
   Evidence: PMID 14598172

1986. MAR06341
   ADP [mitochondria] + dATP [cytosol] → ADP [cytosol] + dATP [mitochondria]
   Genes: SLC25A19
   Evidence: PMID 14598172

1987. MAR06342
   ADP [mitochondria] + dGTP [cytosol] → ADP [cytosol] + dGTP [mitochondria]
   Genes: SLC25A19
   Evidence: PMID 14598172

1988. MAR06343
   ADP [mitochondria] + dUTP [cytosol] → ADP [cytosol] + dUTP [mitochondria]
   Genes: SLC25A19
   Evidence: PMID 14598172

1989. MAR06438
   3-carboxy-alpha-chromanol [cytosol] ⇌ 3-carboxy-alpha-chromanol [mitochondria]

1990. MAR06454
   gamma-carboxyethyl-hydroxychroman [mitochondria] → gamma-carboxyethyl-hydroxychroman [cytosol]

1991. MAR06469
   13-carboxy-gamma-tocopherol [cytosol] → 13-carboxy-gamma-tocopherol [mitochondria]

1992. MAR06513
   FAD [mitochondria] + FADH2 [cytosol] → FAD [cytosol] + FADH2 [mitochondria] Closed in the default model.

1993. MAR06517
   hydrogen-cyanide [cytosol] ⇌ hydrogen-cyanide [mitochondria]

1994. MAR06890
   4-hydroxybenzoate [cytosol] ⇌ 4-hydroxybenzoate [mitochondria]

1995. MAR06902
   all-trans-decaprenyl-diphosphate [cytosol] ⇌ all-trans-decaprenyl-diphosphate [mitochondria]

1996. MAR07638
   H+ [cytosol] → H+ [mitochondria]
   Genes: SLC25A14 or UCP1 or SLC25A27 or UCP3 or UCP2 Closed in the default model.

1997. MAR07708
   glyoxalate [cytosol] → glyoxalate [mitochondria] Closed in the default model.

1998. MAR07757
   succinyl-CoA [cytosol] + H+ [inner mitochondria] → H+ [mitochondria] + succinyl-CoA [mitochondria]
   Genes: DBI

1999. MAR07769
   SAH [cytosol] + SAM [mitochondria] ⇌ SAH [mitochondria] + SAM [cytosol]
   Genes: SLC25A26
   Evidence: PMID 14674884

2000. MAR07833
   ATP [mitochondria] + dTTP [cytosol] → ATP [cytosol] + dTTP [mitochondria]
   Genes: SLC25A19

2001. MAR07834
   ADP [mitochondria] + dTTP [cytosol] → ADP [cytosol] + dTTP [mitochondria]
   Genes: SLC25A19

2002. MAR07845
   ADP [mitochondria] + dCTP [cytosol] → ADP [cytosol] + dCTP [mitochondria]
   Genes: SLC25A19

2003. MAR07846
   ATP [mitochondria] + dCTP [cytosol] → ATP [cytosol] + dCTP [mitochondria]
   Genes: SLC25A19

2004. MAR07914
   10-formyl-THF-glu(5) [mitochondria] → 10-formyl-THF-glu(5) [cytosol] Closed in the default model.

2005. MAR07915
   10-formyl-THF-glu(5) [cytosol] → 10-formyl-THF-glu(5) [lysosome] Closed in the default model.

2006. MAR07917
   10-formyl-THF-glu(6) [mitochondria] → 10-formyl-THF-glu(6) [cytosol] Closed in the default model.

2007. MAR07918
   10-formyl-THF-glu(6) [cytosol] → 10-formyl-THF-glu(6) [lysosome] Closed in the default model.

2008. MAR07923
   10-formyl-THF-glu(7) [mitochondria] → 10-formyl-THF-glu(7) [cytosol]

2009. MAR07924
   10-formyl-THF-glu(7) [cytosol] → 10-formyl-THF-glu(7) [lysosome]

2010. MAR07995
   vitamin D2 [cytosol] ⇌ vitamin D2 [mitochondria]

2011. MAR07998
   25-hydroxyvitamin D2 [cytosol] ⇌ 25-hydroxyvitamin D2 [mitochondria]

2012. MAR08000
   (24R)-24,25-dihydroxycalciol [mitochondria] → (24R)-24,25-dihydroxycalciol [cytosol] Closed in the default model.

2013. MAR08007
   (24R)-24,25-dihydroxycalciol [cytosol] → (24R)-24,25-dihydroxycalciol [extracellular] Closed in the default model.

2014. MAR08001
   24R,25-dihyoxyvitamin D2 [mitochondria] → 24R,25-dihyoxyvitamin D2 [cytosol] Closed in the default model.

2015. MAR08002
   24R,25-dihyoxyvitamin D2 [cytosol] → 24R,25-dihyoxyvitamin D2 [extracellular] Closed in the default model.

2016. MAR08009
   calcidiol [cytosol] ⇌ calcidiol [mitochondria]

2017. MAR08089
   L-3-amino-isobutanoate [mitochondria] → L-3-amino-isobutanoate [cytosol]
   Genes: ABAT

2018. MAR08090
   L-3-amino-isobutanoate [cytosol] → L-3-amino-isobutanoate [extracellular] Closed in the default model.

2019. 3-Amino-Isobutyrate Transport, Sodium Symport
   L-3-amino-isobutanoate [extracellular] + 2 Na+ [extracellular] → L-3-amino-isobutanoate [cytosol] + 2 Na+ [cytosol]
   Evidence: PMID 21501141, 15058382, 18195088 Closed in the default model.

2020. 3-Amino-Isobutyrate Transport, Proton Symport
   H+ [extracellular] + L-3-amino-isobutanoate [extracellular] ⇌ H+ [cytosol] + L-3-amino-isobutanoate [cytosol]
   Evidence: PMID 21501141, 15058382, 18195088

2021. MAR08120
   pentaglutamyl-folate(THF) [mitochondria] → pentaglutamyl-folate(THF) [cytosol] Closed in the default model.

2022. MAR08119
   pentaglutamyl-folate(THF) [cytosol] → pentaglutamyl-folate(THF) [lysosome] Closed in the default model.

2023. MAR08122
   hexaglutamyl-folate(DHF) [mitochondria] → hexaglutamyl-folate(DHF) [cytosol] Closed in the default model.

2024. MAR08121
   hexaglutamyl-folate(DHF) [cytosol] → hexaglutamyl-folate(DHF) [lysosome] Closed in the default model.

2025. MAR08124
   hexaglutamyl-folate(THF) [mitochondria] → hexaglutamyl-folate(THF) [cytosol] Closed in the default model.

2026. MAR08123
   hexaglutamyl-folate(THF) [cytosol] → hexaglutamyl-folate(THF) [lysosome] Closed in the default model.

2027. MAR08126
   heptaglutamyl-folate(DHF) [mitochondria] → heptaglutamyl-folate(DHF) [cytosol]

2028. MAR08125
   heptaglutamyl-folate(DHF) [cytosol] → heptaglutamyl-folate(DHF) [lysosome]

2029. MAR08128
   heptaglutamyl-folate(THF) [mitochondria] → heptaglutamyl-folate(THF) [cytosol]

2030. MAR08127
   heptaglutamyl-folate(THF) [cytosol] → heptaglutamyl-folate(THF) [lysosome]

2031. MAR08356
   acetaldehyde [cytosol] ⇌ acetaldehyde [mitochondria]

2032. MAR08411
   O2- [cytosol] ⇌ O2- [mitochondria]

2033. MAR08505
   lactaldehyde [cytosol] ⇌ lactaldehyde [mitochondria]

2034. MAR08510
   (R)-S-lactoylglutathione [cytosol] ⇌ (R)-S-lactoylglutathione [mitochondria]

2035. MAR08562
   indole-3-acetaldehyde [cytosol] ⇌ indole-3-acetaldehyde [mitochondria]

2036. MAR08614
   cob(II)alamin [cytosol] → cob(II)alamin [mitochondria]
   Genes: MMAA

2037. MAR08627
   N-acetyl-L-aspartate [mitochondria] → N-acetyl-L-aspartate [cytosol] Closed in the default model.

2038. Transport of N-Acetyl-L-Aspartate
   3 Na+ [cytosol] + N-acetyl-L-aspartate [cytosol] → 3 Na+ [extracellular] + N-acetyl-L-aspartate [extracellular]
   Evidence: PMID 15836629 Closed in the default model.

2039. MAR08680
   corticosterone [cytosol] → corticosterone [mitochondria] Closed in the default model.

2040. MAR08776
   hydroxypyruvate [cytosol] ⇌ hydroxypyruvate [mitochondria]

2041. MAR08848
   thiocyanate [mitochondria] → thiocyanate [cytosol]

2042. MAR06514
   thiocyanate [cytosol] ⇌ thiocyanate [extracellular]

2043. MAR09174
   itaconate [cytosol] → itaconate [mitochondria] Closed in the default model.

2044. MAR09194
   agmatine [cytosol] ⇌ agmatine [mitochondria]

2045. MAR09675
   glycolate [mitochondria] ⇌ glycolate [cytosol]

2046. MAR07705
   glycolate [cytosol] → glycolate [peroxisome] Closed in the default model.

2047. Diffusion of Glycolate
   glycolate [cytosol] ⇌ glycolate [extracellular]

2048. MAR09676
   indoleacetate [mitochondria] ⇌ indoleacetate [cytosol]

2049. Transport of Indole-3-Acetate
   indoleacetate [cytosol] ⇌ indoleacetate [extracellular]

2050. MAR09677
   L-1-pyrroline-3-hydroxy-5-carboxylate [mitochondria] ⇌ L-1-pyrroline-3-hydroxy-5-carboxylate [cytosol]

2051. MAR01135
   20-COOH-LTB4 [cytosol] ⇌ 20-COOH-LTB4 [peroxisome]

2052. MAR01144
   5-oxo-6-trans-LTB4 [cytosol] ⇌ 5-oxo-6-trans-LTB4 [peroxisome]

2053. MAR01172
   3-oxo-10(R)-hydroxy-octadeca-(6E,8E,12Z)-trienoate [cytosol] ⇌ 3-oxo-10(R)-hydroxy-octadeca-(6E,8E,12Z)-trienoate [peroxisome]

2054. MAR01188
   5-oxo-(6E)-12-epi-LTB4 [cytosol] ⇌ 5-oxo-(6E)-12-epi-LTB4 [peroxisome]

2055. MAR01214
   3-oxo-10(S)-hydroxy-octadeca-(6E,8E,12Z)-trienoate [cytosol] ⇌ 3-oxo-10(S)-hydroxy-octadeca-(6E,8E,12Z)-trienoate [peroxisome]

2056. MAR01242
   20-COOH-10,11-dihydro-LTB4 [cytosol] → 20-COOH-10,11-dihydro-LTB4 [peroxisome] Closed in the default model.

2057. MAR01268
   10,11-dihydro-LTB4-CoA [cytosol] → 10,11-dihydro-LTB4-CoA [peroxisome] Closed in the default model.

Subsystem: Transport reactions